One subsystem of AGORA2 Salmonella enterica subsp enterica serovar Enteritidis str 639672 46, a genome-scale metabolic model of Salmonella enterica subsp enterica serovar Enteritidis str 639672 46, version 2.01: 15 reactions and 12 genes.

1. 4-hydroxy-tetrahydrodipicolinate synthase
   L-Aspartate 4-semialdehyde + Pyruvate <=> 4-hydroxy-tetrahydrodipicolinate + H2O + H+  (cytosol)
   Genes: 910418.3.2909.peg

2. 4-hydroxy-tetrahydrodipicolinate reductase
   4-hydroxy-tetrahydrodipicolinate + H+ + NADH <=> H2O + NAD+ + 2,3,4,5-Tetrahydrodipicolinate  (cytosol)
   Genes: 910418.3.2125.peg

3. tetrahydrodipicolinate succinylase, EC 2.3.1.117
   H2O + Succinyl-CoA + 2,3,4,5-Tetrahydrodipicolinate => CoA + N-Succinyl-2-L-amino-6-oxoheptanedioate  (cytosol)
   Genes: 910418.3.1958.peg

4. succinyldiaminopimelate transaminase, EC 2.6.1.17
   2-Oxoglutarate + N-Succinyl-LL-2,6-diaminoheptanedioate <=> L-glutamate + N-Succinyl-2-L-amino-6-oxoheptanedioate  (cytosol)
   Genes: 910418.3.3009_8.peg

5. 5-aminopentanoate:2-oxoglutarate aminotransferase, EC 2.6.1.48
   5-Aminopentanoate + 2-Oxoglutarate <=> L-glutamate + 5-Oxopentanoate  (cytosol)

6. glutarate-semialdehyde:NAD+ oxidoreductase, EC 1.2.1.20
   H2O + NAD+ + 5-Oxopentanoate <=> Glutarate + 2 H+ + NADH  (cytosol)

7. glutaryl-CoA synthetase, EC 6.2.1.6
   ATP + CoA + Glutarate => ADP + glutaryl-CoA(5-) + phosphate  (cytosol)

8. N-acetyl-L,L-diaminopimelate deacetylase, EC 3.5.1.47
   H2O + N6-Acetyl-LL-2,6-diaminoheptanedioate <=> LL-2,6-Diaminoheptanedioate + Acetate  (cytosol)
   Genes: 910418.3.132_17.peg

9. diaminopimelate epimerase, EC 5.1.1.7
   LL-2,6-Diaminoheptanedioate <=> meso-2,6-Diaminoheptanedioate  (cytosol)
   Genes: SEEE7246_RS24615

10. diaminopimelate decarboxylase, EC 4.1.1.20
   meso-2,6-Diaminoheptanedioate + H+ => CO2 + L-lysine  (cytosol)
   Genes: 910418.3.309_21.peg or 910418.3.955_21.peg

11. Lysine 2,3-aminomutase (EC 5.4.3.2)
   L-lysine <=> (3S)-3,6-Diaminohexanoate  (cytosol)
   Genes: SEEE7246_RS29230

12. lysine decarboxylase, EC 4.1.1.18
   H+ + L-lysine => 1,5-Diaminopentane + CO2  (cytosol)
   Genes: SEEE7246_RS24930 or SEEE7246_RS33020

13. Cadaverine aminotranferase
   1,5-Diaminopentane + 2-Oxoglutarate => L-glutamate + H2O + H+ + Piperideine  (cytosol)

14. Piperideine dehydrogenase, EC 1.5.1
   2 H2O + NAD+ + Piperideine => 5-Aminopentanoate + H+ + NADH  (cytosol)

15. succinyl-diaminopimelate desuccinylase, EC 3.5.1.18
   H2O + N-Succinyl-LL-2,6-diaminoheptanedioate => LL-2,6-Diaminoheptanedioate + Succinate  (cytosol)
   Genes: 910418.3.2915.peg

Genes: 910418.3.2125.peg, 910418.3.2909.peg, 910418.3.132_17.peg, 910418.3.309_21.peg, 910418.3.955_21.peg, SEEE7246_RS24615, SEEE7246_RS29230, SEEE7246_RS24930, SEEE7246_RS33020, 910418.3.2915.peg, 910418.3.3009_8.peg, 910418.3.1958.peg

Subsystem: Lysine metabolism